Negativibacillus_faecipullorum_corn_gapFilled_adapted (ParkinsonLab/Chicken_microbiome): glycogen degradation I
Organism: an organism or community that the file does not name
12 reactions and 2 genes.

1. D-Ribose 1,5-phosphomutase (rxn00778_c0), EC 5.4.2.2, 2.7.5.1
   Ribose 1-phosphate <=> ribose-5-phosphate  (cytosol)

2. alpha-D-Hexose 1-phosphate 1,6-phosphomutase (rxn02379_c0), EC 5.4.2.2, 2.7.5.1
   alpha-D-Hexose 1-phosphate <=> alpha-D-Hexose 6-phosphate  (cytosol)

3. 1,4-alpha-D-Glucan:orthophosphate alpha-D-glucosyltransferase (rxn06096_c0), EC 2.4.1.1
   Phosphate + Starch => Glucose-1-phosphate + Amylose  (cytosol)
   Genes: k141_1483_4390_2066

4. alpha-D-Glucose 1-phosphate 1,6-phosphomutase (rxn00704_c0), EC 5.4.2.2, 2.7.5.1
   Glucose-1-phosphate <=> D-glucose-6-phosphate  (cytosol)

5. glycogen phosphorylase (rxn10363_c0), EC 2.4.1.1
   Phosphate + branching glycogen <=> Glucose-1-phosphate + glycogen(n-1)branch  (cytosol)
   Genes: k141_1483_4390_2066

6. alpha-D-glucose 1,6-phosphomutase (rxn12204_c0), EC 5.4.2.2, 2.7.5.1
   Glucose-1-phosphate <=> beta-D-Glucose 6-phosphate  (cytosol)

7. Amylomaltase (maltotriose) (rxn08126_c0), EC 2.4.1.25, 2.4.1.3
   Maltose + Amylotriose <=> D-Glucose + Maltotetraose  (cytosol)
   Genes: k141_1247_2209_794

8. Amylomaltase (maltotetraose) (rxn08127_c0), EC 2.4.1.25, 2.4.1.3
   Maltose + Maltotetraose <=> D-Glucose + Maltopentaose  (cytosol)
   Genes: k141_1247_2209_794

9. Amylomaltase (maltopentaose) (rxn08128_c0), EC 2.4.1.25, 2.4.1.3
   Maltose + Maltopentaose <=> D-Glucose + Maltohexaose  (cytosol)
   Genes: k141_1247_2209_794

10. Amylomaltase (maltohexaose) (rxn08129_c0), EC 2.4.1.25, 2.4.1.3
   Maltose + Maltohexaose <=> D-Glucose + Maltoheptaose  (cytosol)
   Genes: k141_1247_2209_794

11. D-Ribose 1,5-phosphomutase (rxn15115_c0), EC 5.4.2.2, 2.7.5.1
   Ribose 1-phosphate <=> alpha-D-Ribose 5-phosphate  (cytosol)

12. R06185 (rxn15594_c0), EC 2.4.1.1
   Phosphate + Dextrin => Glucose-1-phosphate + Amylose  (cytosol)
   Genes: k141_1483_4390_2066

Genes: k141_1483_4390_2066, k141_1247_2209_794